Path2Models BMID000000142510: Phenylalanine metabolism
Organism: Simiduia agarivorans (strain DSM 21679 / JCM 13881 / BCRC 17597 / SA1)
14 reactions and 14 genes.
The model assigns no subsystems; reactions are grouped by the KEGG pathway of their KEGG reaction, so a group may be only a fragment of its pathway. Arrows are two-way because the pipeline did not curate directions.

1. Phenylacetate:CoA ligase (MNXR4073_i), EC 6.2.1.-, 6.2.1.30
   diphosphate(3-) + AMP + phenylacetyl-CoA(4-) <-> CoA + ATP + phenylacetate  (intracellular)
   Genes: M5M_08795

2. 2-phenylacetamide amidohydrolase (MNXR706_i), EC 3.5.1.4
   H(+) + H2O + 2-phenylacetamide <-> H(+) + NH4(+) + phenylacetate  (intracellular)
   Genes: M5M_06330

3. Phenethylamine:oxygen oxidoreductase (deaminating) (MNXR4149_i), EC 1.4.3.21, 1.4.3.22, 1.4.3.4, 1.4.3.6
   H2O + dioxygen + phenylethylamine <-> NH4(+) + hydrogen peroxide + phenylacetaldehyde  (intracellular)
   Genes: M5M_13340

4. D-phenylalanine:acceptor oxidoreductase (deaminating) (MNXR59246_i), EC 1.4.99.1
   H2O + D-phenylalanine zwitterion + an oxidized electron acceptor <-> NH4(+) + keto-phenylpyruvate + AH2  (intracellular)
   Genes: M5M_03825

5. L-phenylalanine:NAD+ oxidoreductase (deaminating) (MNXR7121_i), EC 1.4.1.20, 1.4.1.9
   H2O + NAD(+) + L-phenylalanine <-> H(+) + NADH(2-) + NH4(+) + keto-phenylpyruvate  (intracellular)
   Genes: M5M_17230

6. (S)-3-hydroxyacyl-CoA:NAD+ oxidoreductase (MNXR60328_i), EC 1.1.1.157, 1.1.1.35
   H(+) + NADH(2-) + 3-oxoadipyl-CoA(5-) <-> 3-hydroxyadipyl-CoA + NAD(+)  (intracellular)
   Genes: M5M_01685 or M5M_08495 or M5M_18535

7. (3S)-3-hydroxyacyl-CoA hydro-lyase (MNXR60329_i), EC 4.2.1.17
   H2O + 2,3-didehydroadipoyl-CoA <-> 3-hydroxyadipyl-CoA  (intracellular)
   Genes: M5M_04885 or M5M_01685 or M5M_08495 or M5M_18535

8. L-Phenylalanine:oxygen oxidoreductase (deaminating) (MNXR10200_i), EC 1.4.3.2
   H2O + dioxygen + L-phenylalanine <-> NH4(+) + keto-phenylpyruvate + hydrogen peroxide  (intracellular)
   Genes: M5M_17230

9. Phenylpyruvate:oxygen oxidoreductase (hydroxylating,decarboxylating) (MNXR4405_i), EC 1.13.11.27
   CO(2) + (2-hydroxyphenyl)acetate <-> keto-phenylpyruvate + dioxygen  (intracellular)
   Genes: M5M_14900

10. L-Phenylalanine,tetrahydrobiopterin:oxygen oxidoreductase (4-hydroxylating) (MNXR4243_i), EC 1.14.16.1
   5,6,7,8-tetrahydrobiopterin + dioxygen + L-phenylalanine <-> H2O + D-erythro-7,8-dihydrobiopterin + L-tyrosine zwitterion  (intracellular)
   Genes: M5M_12230

11. L-Phenylalanine:oxygen 2-oxidoreductase (decarboxylating) (MNXR59176_i), EC 1.11.1.21, 1.11.1.7
   dioxygen + L-phenylalanine <-> CO(2) + 2-phenylacetamide  (intracellular)
   Genes: M5M_05230 or M5M_17025

12. L-Phenylalanine:2-oxoglutarate aminotransferase (MNXR32168_i), EC 2.6.1.1, 2.6.1.24, 2.6.1.42, 2.6.1.5, 2.6.1.57, 2.6.1.58, 2.6.1.60, 2.6.1.7, 2.6.1.9
   2-oxoglutarate + L-phenylalanine <-> keto-phenylpyruvate + L-glutamate  (intracellular)
   Genes: M5M_17230

13. L-phenylalanine:pyruvate aminotransferase (MNXR8072_i), EC 2.6.1.58
   pyruvate + L-phenylalanine <-> keto-phenylpyruvate + L-alanine zwitterion  (intracellular)
   Genes: M5M_17230

14. N-Benzoylglycine amidohydrolase (MNXR3787_i), EC 3.5.1.32
   benzoate + glycine <-> N-benzoylglycine + H2O  (intracellular)
   Genes: M5M_11495